L-isoleucine degradation II in an organism or community that the file does not name
Subsystem of filtered-Reactions.tbl (DriesClose/Validation-PaRMMoSaHN), a genome-scale metabolic model of an organism or community that the file does not name. It holds 20 reactions and 6 genes.

- NAD + Ethanol ⇌ H+ + NADH + Acetaldehyde in the cytosol. Ethanol:NAD+ oxidoreductase (EC 1.1.1.1), encoded by EABAIN_11850.
- NAD + Glycerol ⇌ H+ + NADH + D-Glyceraldehyde in the cytosol. Glycerol:NAD+ oxidoreductase (EC 1.1.1.1), encoded by EABAIN_01540 or EABAIN_01890 or EABAIN_06590 or EABAIN_10490 or EABAIN_11850.
- 2-Oxoglutarate + L-Leucine ⇌ L-Glutamate + 4MOP in the cytosol. L-Leucine:2-oxoglutarate aminotransferase (EC 2.6.1.42), encoded by EABAIN_06920.
- 2-Oxoglutarate + L-Valine ⇌ L-Glutamate + 3-Methyl-2-oxobutanoate in the cytosol. L-Valine:2-oxoglutarate aminotransferase (EC 2.6.1.42), encoded by EABAIN_06920.
- 2-Oxoglutarate + L-Isoleucine ⇌ L-Glutamate + 3MOP in the cytosol. L-Isoleucine:2-oxoglutarate aminotransferase (EC 2.6.1.42), encoded by EABAIN_06920.
- NAD + Retinol ⇌ H+ + NADH + Retinal in the cytosol. Retinol:NAD+ oxidoreductase (EC 1.1.1.1), encoded by EABAIN_11850.
- H+ + NADH + Propanal ⇌ NAD + Optal in the cytosol. Propane-1,3-diol:NAD+ 1-oxidoreductase (EC 1.1.1.1), encoded by EABAIN_11850.
- NAD + 2-phenylethanol ⇌ H+ + NADH + alpha-Tolualdehyde in the cytosol. Phenylethylalcohol:NAD+ oxidoreductase (EC 1.1.1.1), encoded by EABAIN_11850.
- NAD + Tyrosol ⇌ H+ + NADH + 4-Hydroxyphenylacetaldehyde in the cytosol. 4-Hydroxyphenylethanol:NAD+ oxidoreductase (EC 1.1.1.1), encoded by EABAIN_11850.
- NAD + 5beta-Cholestane-3alpha,7alpha,26-triol ⇌ H+ + NADH + 3alpha,7alpha-Dihydroxy-5beta-cholestan-26-al in the cytosol. rxn03282 (EC 1.1.1.1), encoded by EABAIN_11850.
- NAD + 3,4-Dihydroxyphenylethyleneglycol ⇌ H+ + NADH + 3,4-Dihydroxymandelaldehyde in the cytosol. 3,4-Dihydroxyphenylethyleneglycol:NAD+ oxidoreductase (EC 1.1.1.1), encoded by EABAIN_11850.
- NAD + Isoamyl alcohol ⇌ H+ + NADH + 3-Methylbutanal in the cytosol. 3-Methylbutanol:NAD(P) oxidoreductase (EC 1.1.1.1), encoded by EABAIN_11850.
- NAD + 1-Naphthalenemethanol ⇌ H+ + NADH + 1-Naphthaldehyde in the cytosol. 1-hydroxymethylnaphthalene:NAD+ oxidoreductase (EC 1.1.1.1), encoded by EABAIN_11850.
- NAD + (2-Naphthyl)methanol ⇌ H+ + NADH + 2-Naphthaldehyde in the cytosol. (2-naphthyl)methanol:NAD+ oxidoreductase (EC 1.1.1.1), encoded by EABAIN_11850.
- H+ + NADH + Chloral hydrate → H2O + NAD + Trichloroethanol in the cytosol. Trichloroethanol:NAD+ oxidoreductase (EC 1.1.1.1), encoded by EABAIN_11850.
- H+ + NADH + Aldophosphamide ⇌ NAD + Alcophosphamide in the cytosol. alcophosphamide:NAD+ oxidoreductase (EC 1.1.1.1), encoded by EABAIN_11850.
- NAD + 2-Phenyl-1,3-propanediol monocarbamate ⇌ H+ + NADH + 3-Carbamoyl-2-phenylpropionaldehyde in the cytosol. 2-phenyl-1,3-propanediol monocarbamate:NAD+ oxidoreductase (EC 1.1.1.1), encoded by EABAIN_11850.
- NAD + 4-Hydroxy-5-phenyltetrahydro-1,3-oxazin-2-one ⇌ H+ + NADH + 5-Phenyl-1,3-oxazinane-2,4-dione in the cytosol. 4-hydroxy-5-phenyltetrahydro-1,3-oxazin-2-one:NAD+ oxidoreductase (EC 1.1.1.1), encoded by EABAIN_11850.
- NAD + trans-3-Chloro-2-propene-1-ol ⇌ H+ + NADH + 3-Chloroallyl aldehyde in the cytosol. trans-3-Chloro-2-propene-1-ol:NAD+ oxidoreductase (EC 1.1.1.1), encoded by EABAIN_11850.
- NAD + cis-3-Chloro-2-propene-1-ol ⇌ H+ + NADH + cis-3-Chloroallyl aldehyde in the cytosol. cis-3-Chloro-2-propene-1-ol:NAD+ oxidoreductase (EC 1.1.1.1), encoded by EABAIN_11850.

Genes: EABAIN_11850, EABAIN_01540, EABAIN_01890, EABAIN_06590, EABAIN_10490, EABAIN_06920